One subsystem of AGORA2 Mycobacterium abscessus 5S 1215, a genome-scale metabolic model of Mycobacterium abscessus 5S 1215, version 2.01: 19 reactions and 11 genes.
Reactions are grouped by the subsystem they have in other AGORA2 strains.

1. S-adenosylmethione:2-demthylmenaquinole methyltransferase (menaquinone 8), EC 2.1.1.163
   2-Demethylmenaquinol 8 + S-Adenosyl-L-methionine → S-Adenosyl-L-homocysteine + proton + Menaquinol 8  (cytoplasm)
   MetaNetX MNXR710

2. S-adenosylmethione:2-demthylmenaquinone methyltransferase (menaquinone 8)
   2-Demethylmenaquinone 8 + S-Adenosyl-L-methionine ⇌ S-Adenosyl-L-homocysteine + proton + Menaquinone 8  (cytoplasm)
   Genes: 1001734.3.3268.peg
   MetaNetX MNXR68360

3. Chorismate pyruvate lyase, EC 4.1.3.40
   chorismate → 4-hydroxybenzoate + Pyruvate  (cytoplasm)
   MetaNetX MNXR1161

4. Hydroxybenzoate octaprenyltransferase, EC 2.5.1.39
   4-hydroxybenzoate + all-trans-Octaprenyl diphosphate → 3-Octaprenyl-4-hydroxybenzoate + Diphosphate  (cytoplasm)
   MetaNetX MNXR55621

5. Octaprenyl-hydroxybenzoate decarboxylase, EC 4.1.1.-
   3-Octaprenyl-4-hydroxybenzoate + proton → 2-Octaprenylphenol + Carbon dioxide  (cytoplasm)
   MetaNetX MNXR3978

6. 2-Octaprenylphenol hydroxylase (anaerobic)
   2-Octaprenylphenol + 2 ATP + 3 Water + Nicotinamide adenine dinucleotide → 2-Octaprenyl-6-hydroxyphenol + 2 ADP + 3 proton + Nicotinamide adenine dinucleotide - reduced + 2 hydrogenphosphate  (cytoplasm)
   MetaNetX MNXR3981

7. 2-octaprenyl-6-hydroxyphenol methylase, EC 2.1.1.222, 2.1.1.64
   2-Octaprenyl-6-hydroxyphenol + S-Adenosyl-L-methionine → 2-Octaprenyl-6-methoxyphenol + S-Adenosyl-L-homocysteine + proton  (cytoplasm)
   MetaNetX MNXR3953

8. 2-octaprenyl-6-methoxyphenol hydroxylase (anaerobic), EC 1.14.13.-
   2-Octaprenyl-6-methoxyphenol + 2 ATP + 3 Water + Nicotinamide adenine dinucleotide → 2-Octaprenyl-6-methoxy-1,4-benzoquinol + 2 ADP + 3 proton + Nicotinamide adenine dinucleotide - reduced + 2 hydrogenphosphate  (cytoplasm)

9. 2-Octaprenyl-6-methoxy-benzoquinol methylase, EC 2.1.1.201
   2-Octaprenyl-6-methoxy-1,4-benzoquinol + S-Adenosyl-L-methionine → 2-Octaprenyl-3-methyl-6-methoxy- 1,4-benzoquinol + S-Adenosyl-L-homocysteine + proton  (cytoplasm)
   MetaNetX MNXR69584

10. 2-Octaprenyl-3-methyl-6-methoxy-1,4-benzoquinol hydroxylase (anaerobic), EC 1.14.13.-
   2-Octaprenyl-3-methyl-6-methoxy- 1,4-benzoquinol + 2 ATP + 3 Water + Nicotinamide adenine dinucleotide → 2-Octaprenyl-3-methyl-5-hydroxy-6-methoxy-1,4-benzoquinol + 2 ADP + 3 proton + Nicotinamide adenine dinucleotide - reduced + 2 hydrogenphosphate  (cytoplasm)
   MetaNetX MNXR69587

11. 3-Dimethylubiquinonol 3-methyltransferase, EC 2.1.1.64
   2-Octaprenyl-3-methyl-5-hydroxy-6-methoxy-1,4-benzoquinol + S-Adenosyl-L-methionine → S-Adenosyl-L-homocysteine + proton + Ubiquinol-8  (cytoplasm)
   MetaNetX MNXR1632

12. isochorismate synthase, EC 5.4.99.6
   chorismate ⇌ Isochorismate  (cytoplasm)
   Genes: 1001734.3.2886.peg
   MetaNetX MNXR3070

13. 2-succinyl-5-enolpyruvyl-6-hydroxy-3-cyclohexene-1-carboxylic-acid synthase, EC 2.2.1.9
   2-Oxoglutarate + proton + Isochorismate → 2-Succinyl-5-enolpyruvyl-6-hydroxy-3-cyclohexene-1-carboxylate + Carbon dioxide  (cytoplasm)
   Genes: 1001734.3.3271.peg
   MetaNetX MNXR57284

14. 2-succinyl-6-hydroxy-2,4-cyclohexadiene-1-carboxylate synthase, EC 4.2.99.20
   2-Succinyl-5-enolpyruvyl-6-hydroxy-3-cyclohexene-1-carboxylate → 2-Succinyl-6-hydroxy-2,4-cyclohexadiene-1-carboxylate + Pyruvate  (cytoplasm)
   Genes: 1001734.3.3272.peg or 1001734.3.4385.peg
   MetaNetX MNXR57288

15. O-succinylbenzoate-CoA synthase, EC 4.2.1.-
   2-Succinyl-6-hydroxy-2,4-cyclohexadiene-1-carboxylate → Water + o-Succinylbenzoate  (cytoplasm)
   Genes: 1001734.3.3273.peg
   MetaNetX MNXR4945

16. o-succinylbenzoate-CoA ligase, EC 6.2.1.26
   ATP + Coenzyme A + o-Succinylbenzoate → AMP + Diphosphate + O-Succinylbenzoyl-CoA  (cytoplasm)
   Genes: 1001734.3.3290.peg or 1001734.3.3935.peg
   MetaNetX MNXR4944

17. 1,4-dihydroxy-2-naphthoyl-CoA synthase
   proton + O-Succinylbenzoyl-CoA → 1,4-Dihydroxy-2-naphthoyl-CoA + Water  (cytoplasm)
   Genes: HJ84_RS09365

18. naphthoate synthase, EC 4.1.3.36
   O-Succinylbenzoyl-CoA → Coenzyme A + 1,4-Dihydroxy-2-naphthoate  (cytoplasm)
   Genes: 1001734.3.3282.peg
   MetaNetX MNXR3857

19. 1,4-dihydroxy-2-naphthoate octaprenyltransferase
   1,4-Dihydroxy-2-naphthoate + all-trans-Octaprenyl diphosphate → 2-Demethylmenaquinone 8 + Carbon dioxide + proton + Diphosphate  (cytoplasm)
   Genes: 1001734.3.3296.peg

Genes: 1001734.3.3268.peg, 1001734.3.3296.peg, HJ84_RS09365, 1001734.3.2886.peg, 1001734.3.3282.peg, 1001734.3.3271.peg, 1001734.3.3272.peg, 1001734.3.4385.peg, 1001734.3.3290.peg, 1001734.3.3935.peg, 1001734.3.3273.peg

Subsystem: Ubiquinone and other terpenoid-quinone biosynthesis